Fatty acid metabolism - Fusobacterium varium
KEGG pathway fva01212
Organism: Fusobacterium varium (Prokaryotes > Bacteria > Fusobacteriota > Fusobacterium)
Derived from the reference map by orthology, which does not show that the pathway is active here.
Class: Pathway map

[Fatty acid biosynthesis, elongation (module M00083, complete in this genome)]
1) Acetyl-[acyl-carrier protein] + Malonyl-[acyl-carrier protein] => Acetoacetyl-[acp]. Acetyl-[acyl-carrier protein] + Malonyl-[acyl-carrier protein] <=> Acetoacetyl-[acp] + CO2 + Acyl-carrier protein (R04355, EC 2.3.1.179). Catalysed by 3-oxoacyl-[acyl-carrier-protein] synthase II: fabF (FV113G1_30280).
2) Acetoacetyl-[acp] => (3R)-3-Hydroxybutanoyl-[acyl-carrier protein]. (3R)-3-Hydroxybutanoyl-[acyl-carrier protein] + NADP+ <=> Acetoacetyl-[acp] + NADPH + H+ (R04533, EC 1.1.1.100). Catalysed by 3-oxoacyl-[acyl-carrier protein] reductase: fabG (FV113G1_21600).
3) (3R)-3-Hydroxybutanoyl-[acyl-carrier protein] => But-2-enoyl-[acyl-carrier protein]. (3R)-3-Hydroxybutanoyl-[acyl-carrier protein] <=> But-2-enoyl-[acyl-carrier protein] + H2O (R04428, EC 4.2.1.59). Catalysed by 3-hydroxyacyl-[acyl-carrier-protein] dehydratase: fabZ (FV113G1_08140).
4) But-2-enoyl-[acyl-carrier protein] => Butyryl-[acp]. Butyryl-[acp] + NAD+ <=> But-2-enoyl-[acyl-carrier protein] + NADH + H+ (R04429, EC 1.3.1.9). Catalysed by enoyl-[acyl-carrier protein] reductase II: FV113G1_26770.
5) Butyryl-[acp] + Malonyl-[acyl-carrier protein] => 3-Oxohexanoyl-[acp]. Butyryl-[acp] + Malonyl-[acyl-carrier protein] <=> 3-Oxohexanoyl-[acp] + CO2 + Acyl-carrier protein (R04952, EC 2.3.1.179). Catalysed by 3-oxoacyl-[acyl-carrier-protein] synthase II: fabF.
6) 3-Oxohexanoyl-[acp] => (3R)-3-Hydroxyhexanoyl-[acyl-carrier protein]. (3R)-3-Hydroxyhexanoyl-[acyl-carrier protein] + NADP+ <=> 3-Oxohexanoyl-[acp] + NADPH + H+ (R04953, EC 1.1.1.100). Catalysed by 3-oxoacyl-[acyl-carrier protein] reductase: fabG.
7) (3R)-3-Hydroxyhexanoyl-[acyl-carrier protein] => trans-Hex-2-enoyl-[acp]. (3R)-3-Hydroxyhexanoyl-[acyl-carrier protein] <=> trans-Hex-2-enoyl-[acp] + H2O (R04954, EC 4.2.1.59). Catalysed by 3-hydroxyacyl-[acyl-carrier-protein] dehydratase: fabZ.
8) trans-Hex-2-enoyl-[acp] => Hexanoyl-[acp]. Hexanoyl-[acp] + NAD+ <=> trans-Hex-2-enoyl-[acp] + NADH + H+ (R04955, EC 1.3.1.9). Catalysed by enoyl-[acyl-carrier protein] reductase II: FV113G1_26770.
9) Hexanoyl-[acp] + Malonyl-[acyl-carrier protein] => 3-Oxooctanoyl-[acp]. Hexanoyl-[acp] + Malonyl-[acyl-carrier protein] <=> 3-Oxooctanoyl-[acp] + CO2 + Acyl-carrier protein (R04957, EC 2.3.1.179). Catalysed by 3-oxoacyl-[acyl-carrier-protein] synthase II: fabF.
10) 3-Oxooctanoyl-[acp] => (3R)-3-Hydroxyoctanoyl-[acyl-carrier protein]. (3R)-3-Hydroxyoctanoyl-[acyl-carrier protein] + NADP+ <=> 3-Oxooctanoyl-[acp] + NADPH + H+ (R04536, EC 1.1.1.100). Catalysed by 3-oxoacyl-[acyl-carrier protein] reductase: fabG.
11) (3R)-3-Hydroxyoctanoyl-[acyl-carrier protein] => trans-Oct-2-enoyl-[acp]. (3R)-3-Hydroxyoctanoyl-[acyl-carrier protein] <=> trans-Oct-2-enoyl-[acp] + H2O (R04537, EC 4.2.1.59). Catalysed by 3-hydroxyacyl-[acyl-carrier-protein] dehydratase: fabZ.
12) trans-Oct-2-enoyl-[acp] => Octanoyl-[acp]. Octanoyl-[acp] + NAD+ <=> trans-Oct-2-enoyl-[acp] + NADH + H+ (R04958, EC 1.3.1.9). Catalysed by enoyl-[acyl-carrier protein] reductase II: FV113G1_26770.
13) Octanoyl-[acp] + Malonyl-[acyl-carrier protein] => 3-Oxodecanoyl-[acp]. Octanoyl-[acp] + Malonyl-[acyl-carrier protein] <=> 3-Oxodecanoyl-[acp] + CO2 + Acyl-carrier protein (R04960, EC 2.3.1.179). Catalysed by 3-oxoacyl-[acyl-carrier-protein] synthase II: fabF.
14) 3-Oxodecanoyl-[acp] => (3R)-3-Hydroxydecanoyl-[acyl-carrier protein]. (3R)-3-Hydroxydecanoyl-[acyl-carrier protein] + NADP+ <=> 3-Oxodecanoyl-[acp] + NADPH (R04534, EC 1.1.1.100). Catalysed by 3-oxoacyl-[acyl-carrier protein] reductase: fabG.
15) (3R)-3-Hydroxydecanoyl-[acyl-carrier protein] => trans-Dec-2-enoyl-[acp]. (3R)-3-Hydroxydecanoyl-[acyl-carrier protein] <=> trans-Dec-2-enoyl-[acp] + H2O (R04535, EC 4.2.1.59). Catalysed by 3-hydroxyacyl-[acyl-carrier-protein] dehydratase: fabZ.
16) trans-Dec-2-enoyl-[acp] => Decanoyl-[acp]. Decanoyl-[acp] + NAD+ <=> trans-Dec-2-enoyl-[acp] + NADH + H+ (R04961, EC 1.3.1.9). Catalysed by enoyl-[acyl-carrier protein] reductase II: FV113G1_26770.
17) Decanoyl-[acp] + Malonyl-[acyl-carrier protein] => 3-Oxododecanoyl-[acp]. Decanoyl-[acp] + Malonyl-[acyl-carrier protein] <=> 3-Oxododecanoyl-[acp] + CO2 + Acyl-carrier protein (R04963, EC 2.3.1.179). Catalysed by 3-oxoacyl-[acyl-carrier-protein] synthase II: fabF.
18) 3-Oxododecanoyl-[acp] => (3R)-3-Hydroxydodecanoyl-[acyl-carrier protein]. (3R)-3-Hydroxydodecanoyl-[acyl-carrier protein] + NADP+ <=> 3-Oxododecanoyl-[acp] + NADPH + H+ (R04964, EC 1.1.1.100). Catalysed by 3-oxoacyl-[acyl-carrier protein] reductase: fabG.
19) (3R)-3-Hydroxydodecanoyl-[acyl-carrier protein] => trans-Dodec-2-enoyl-[acp]. (3R)-3-Hydroxydodecanoyl-[acyl-carrier protein] <=> trans-Dodec-2-enoyl-[acp] + H2O (R04965, EC 4.2.1.59). Catalysed by 3-hydroxyacyl-[acyl-carrier-protein] dehydratase: fabZ.
20) trans-Dodec-2-enoyl-[acp] => Dodecanoyl-[acyl-carrier protein]. Dodecanoyl-[acyl-carrier protein] + NAD+ <=> trans-Dodec-2-enoyl-[acp] + NADH + H+ (R04724, EC 1.3.1.9). Catalysed by enoyl-[acyl-carrier protein] reductase II: FV113G1_26770.
21) Dodecanoyl-[acyl-carrier protein] + Malonyl-[acyl-carrier protein] => 3-Oxotetradecanoyl-[acp]. Dodecanoyl-[acyl-carrier protein] + Malonyl-[acyl-carrier protein] <=> 3-Oxotetradecanoyl-[acp] + CO2 + Acyl-carrier protein (R04726, EC 2.3.1.179). Catalysed by 3-oxoacyl-[acyl-carrier-protein] synthase II: fabF.
22) 3-Oxotetradecanoyl-[acp] => (3R)-3-Hydroxytetradecanoyl-[acyl-carrier protein]. (3R)-3-Hydroxytetradecanoyl-[acyl-carrier protein] + NADP+ <=> 3-Oxotetradecanoyl-[acp] + NADPH + H+ (R04566, EC 1.1.1.100). Catalysed by 3-oxoacyl-[acyl-carrier protein] reductase: fabG.
23) (3R)-3-Hydroxytetradecanoyl-[acyl-carrier protein] => trans-Tetradec-2-enoyl-[acp]. (3R)-3-Hydroxytetradecanoyl-[acyl-carrier protein] <=> trans-Tetradec-2-enoyl-[acp] + H2O (R04568, EC 4.2.1.59). Catalysed by 3-hydroxyacyl-[acyl-carrier-protein] dehydratase: fabZ.
24) trans-Tetradec-2-enoyl-[acp] => Tetradecanoyl-[acp]. Tetradecanoyl-[acp] + NAD+ <=> trans-Tetradec-2-enoyl-[acp] + NADH + H+ (R04966, EC 1.3.1.9). Catalysed by enoyl-[acyl-carrier protein] reductase II: FV113G1_26770.
25) Tetradecanoyl-[acp] + Malonyl-[acyl-carrier protein] => 3-Oxohexadecanoyl-[acp]. Tetradecanoyl-[acp] + Malonyl-[acyl-carrier protein] <=> 3-Oxohexadecanoyl-[acp] + CO2 + Acyl-carrier protein (R04968, EC 2.3.1.179). Catalysed by 3-oxoacyl-[acyl-carrier-protein] synthase II: fabF.
26) 3-Oxohexadecanoyl-[acp] => (3R)-3-Hydroxypalmitoyl-[acyl-carrier protein]. (3R)-3-Hydroxypalmitoyl-[acyl-carrier protein] + NADP+ <=> 3-Oxohexadecanoyl-[acp] + NADPH + H+ (R04543, EC 1.1.1.100). Catalysed by 3-oxoacyl-[acyl-carrier protein] reductase: fabG.
27) (3R)-3-Hydroxypalmitoyl-[acyl-carrier protein] => trans-Hexadec-2-enoyl-[acp]. (3R)-3-Hydroxypalmitoyl-[acyl-carrier protein] <=> trans-Hexadec-2-enoyl-[acp] + H2O (R04544, EC 4.2.1.59). Catalysed by 3-hydroxyacyl-[acyl-carrier-protein] dehydratase: fabZ.
28) trans-Hexadec-2-enoyl-[acp] => Hexadecanoyl-[acp]. Hexadecanoyl-[acp] + NAD+ <=> trans-Hexadec-2-enoyl-[acp] + NADH + H+ (R04969, EC 1.3.1.9). Catalysed by enoyl-[acyl-carrier protein] reductase II: FV113G1_26770.

[Fatty acid biosynthesis, initiation (module M00082, complete in this genome)]
1) Acetyl-CoA => Malonyl-CoA. ATP + Acetyl-CoA + HCO3- <=> ADP + Orthophosphate + Malonyl-CoA (R00742, EC 6.4.1.2). Catalysed by acetyl-CoA carboxylase, biotin carboxylase subunit: accC (FV113G1_29180); acetyl-CoA carboxylase carboxyl transferase subunit alpha: accA (FV113G1_07110); acetyl-CoA carboxylase carboxyl transferase subunit beta: accD (FV113G1_07100); acetyl-CoA carboxylase biotin carboxyl carrier protein: FV113G1_22830, FV113G1_29190.
2) Malonyl-CoA => Malonyl-[acyl-carrier protein]. Malonyl-CoA + Acyl-carrier protein <=> CoA + Malonyl-[acyl-carrier protein] (R01626, EC 2.3.1.39). Catalysed by [acyl-carrier-protein] S-malonyltransferase: fabD (FV113G1_30300).
3) From the substrate of step 1: Acetyl-CoA => Acetyl-[acyl-carrier protein]. Reaction R01624. No gene is listed for this step.
4) Acetyl-[acyl-carrier protein] + Malonyl-[acyl-carrier protein] => Acetoacetyl-[acp]. Reaction R04355 (fabF), as in step 1 of module M00083.
- Alternative to steps 3-4: Acetyl-CoA + Malonyl-[acyl-carrier protein] => Acetoacetyl-[acp]. Acetyl-CoA + Malonyl-[acyl-carrier protein] <=> Acetoacetyl-[acp] + CoA + CO2 (R10707, EC 2.3.1.180). Catalysed by 3-oxoacyl-[acyl-carrier-protein] synthase III: fabH (FV113G1_30310).

[Further reactions]
- Hexanoyl-CoA => trans-Hex-2-enoyl-CoA. Hexanoyl-CoA + FAD <=> trans-Hex-2-enoyl-CoA + FADH2 (R04751, EC 1.3.8.1). Catalysed by butyryl-CoA dehydrogenase: FV113G1_26840.
- 3-Oxohexanoyl-CoA <=> Butanoyl-CoA + Acetyl-CoA. Acetyl-CoA + Butanoyl-CoA <=> CoA + 3-Oxohexanoyl-CoA (R01177, EC 2.3.1.9). Catalysed by acetyl-CoA C-acetyltransferase: FV113G1_11850, FV113G1_21610.
- Butanoyl-CoA <=> Crotonoyl-CoA. Butanoyl-CoA + FAD <=> FADH2 + Crotonoyl-CoA (R01175, EC 1.3.8.1). Catalysed by butyryl-CoA dehydrogenase: FV113G1_26840.
- Acetoacetyl-CoA <=> Acetyl-CoA. 2 Acetyl-CoA <=> CoA + Acetoacetyl-CoA (R00238, EC 2.3.1.9). Catalysed by acetyl-CoA C-acetyltransferase: FV113G1_11850, FV113G1_21610.
- Hexadecanoic acid => Palmitoyl-CoA. ATP + Hexadecanoic acid + CoA <=> AMP + Palmitoyl-CoA + Diphosphate (R01280, EC 6.2.1.3). Catalysed by long-chain-fatty-acid---CoA ligase: FV113G1_24620, FV113G1_24640.
- Hexadecanoyl-[acp] => 3-Oxostearoyl-[acp]. Hexadecanoyl-[acp] + Malonyl-[acyl-carrier protein] <=> 3-Oxostearoyl-[acp] + Acyl-carrier protein + CO2 (R07762, EC 2.3.1.179). Catalysed by 3-oxoacyl-[acyl-carrier-protein] synthase II: fabF.
- 3-Oxostearoyl-[acp] => (3R)-3-Hydroxyoctadecanoyl-[acyl-carrier protein]. 3-Oxostearoyl-[acp] + NADPH + H+ <=> (3R)-3-Hydroxyoctadecanoyl-[acyl-carrier protein] + NADP+ (R07763, EC 1.1.1.100). Catalysed by 3-oxoacyl-[acyl-carrier protein] reductase: fabG.
- (3R)-3-Hydroxyoctadecanoyl-[acyl-carrier protein] => (2E)-Octadecenoyl-[acp]. (3R)-3-Hydroxyoctadecanoyl-[acyl-carrier protein] <=> (2E)-Octadecenoyl-[acp] + H2O (R07764, EC 2.3.1.-, 4.2.1.-). Catalysed by 3-hydroxyacyl-[acyl-carrier-protein] dehydratase: fabZ.
- (2E)-Octadecenoyl-[acp] => Octadecanoyl-[acyl-carrier protein]. (2E)-Octadecenoyl-[acp] + NADH + H+ <=> Octadecanoyl-[acyl-carrier protein] + NAD+ (R07765, EC 1.3.1.9). Catalysed by enoyl-[acyl-carrier protein] reductase II: FV113G1_26770.

[Modules complete in this genome]
- beta-Oxidation, acyl-CoA synthesis (M00086)
- Fatty acid biosynthesis, initiation (M00082)
- Fatty acid biosynthesis, elongation (M00083)
